# Sulfur cycle - Serratia fonticola DSM 4576
KEGG pathway sfw01320
Organism: Serratia fonticola DSM 4576 (Prokaryotes > Bacteria > Enterobacteria > Serratia)
Genes are placed on KEGG's reference pathway by orthology. The organism may not use every step.
Class: Pathway map

Sulfur is one of the six most common chemical elements CHNOPS that constitute living organisms. This map shows a biogeochemical cycle of sulfur compounds and how different microorganisms are responsible for chemical transformations under different environments including atmospheric, hydrospheric and lithospheric environments. Details of chemical reactions and responsible enzymes are shown in map00920 for Sulfur metabolism. Here chemical transformations are represented by KEGG modules, including sulfur reduction from elemental sulfur to hydrogen sulfide by sulfur-reducing bacteria and archaea, sulfide oxidation from hydrogen sulfide to elemental sulfur by sulfur-oxidizing phototrophs, sulfur oxidataion from thiosulfate to sulfate by sulfur-oxidizing chemotrophs, dissimilatory sulfate reduction by sulfate-reducing bacteria and archaea, and assimilatory sulfate reduction by both prokaryotes and eukaryotes excluding animals.

## Assimilatory sulfate reduction, sulfate => H2S (module M00176, complete in this genome)
1) Sulfate => Adenylyl sulfate. ATP + Sulfate <=> Diphosphate + Adenylyl sulfate (R00529, EC 2.7.7.4). Catalysed by sulfate adenylyltransferase subunit 1: cysN (WN53_12645); sulfate adenylyltransferase subunit 2: WN53_12640.
2) Adenylyl sulfate => 3'-Phosphoadenylyl sulfate. ATP + Adenylyl sulfate <=> ADP + 3'-Phosphoadenylyl sulfate (R00509, EC 2.7.1.25). Catalysed by adenylylsulfate kinase: WN53_12650.
3) 3'-Phosphoadenylyl sulfate => Sulfite. Thioredoxin + 3'-Phosphoadenylyl sulfate <=> Thioredoxin disulfide + Sulfite + Adenosine 3',5'-bisphosphate (R02021, EC 1.8.4.8). Catalysed by phosphoadenosine phosphosulfate reductase: WN53_12615.
4) Sulfite => Hydrogen sulfide. Hydrogen sulfide + 3 NADP+ + 3 H2O <=> Sulfite + 3 NADPH + 3 H+ (R00858, EC 1.8.1.2). Catalysed by sulfite reductase (NADPH) flavoprotein alpha-component: cysJ (WN53_12605); sulfite reductase (NADPH) hemoprotein beta-component: WN53_12610.

## Further reactions
Hydrogen sulfide => L-Cysteine. O-Acetyl-L-serine + Hydrogen sulfide <=> L-Cysteine + Acetate (R00897, EC 2.5.1.47). Catalysed by cysteine synthase: WN53_14350, WN53_26565.
Links Tetrathionate and Thiosulfate. Tetrathionate + 2 e- <=> 2 Thiosulfate (R10150). Catalysed by tetrathionate reductase subunit A: WN53_14170; tetrathionate reductase subunit B: WN53_14160; tetrathionate reductase subunit C: WN53_14165.

## Modules complete in this genome
Cysteine biosynthesis, serine => cysteine (M00021)
Assimilatory sulfate reduction, sulfate => H2S (M00176)
